iSM517 (mathomics/ecosystem): Butanoate metabolism
Organism: an organism or community that the file does not name
5 reactions and 6 genes.
The model file names no subsystems; reactions are grouped by the subsystem or pathway that their identifiers have in BiGG, VMH, KEGG or MetaCyc, so a group may be only a fragment of its pathway.

- cut_H2O + cut_CO2 <=> cut_Bicarbonate + cut_H+ in the cytosol. cut_HCO3 equilibration reaction (EC 4.2.1.1), no gene assigned.
- cut_ R R 2 3 Butanediol C4H10O2 + cut_Nicotinamide adenine dinucleotide <=> cut_Nicotinamide adenine dinucleotide - reduced + cut_ R Acetoin C4H8O2 + cut_H+ in the cytosol. cut_ R R  butanediol dehydrogenase (EC 1.1.1.4), encoded by B471_RS0106740.
- cut_Nicotinamide adenine dinucleotide - reduced + cut_Butanoyl-CoA + cut_H+ <=> cut_Butanal + cut_Nicotinamide adenine dinucleotide + cut_Coenzyme A in the cytosol. cut_Butyryl-coA reductase (NADH) (EC 1.2.1.10, 1.2.1.57, 1.2.1.87), encoded by B471_RS0115620 or B471_RS0113260 or B471_RS0100095 or B471_RS0119455 or B471_RS0110020.
- cut_Phosphate + cut_Butanoyl-CoA <=> cut_Butanoyl phosphate + cut_Coenzyme A in the cytosol. cut_Phosphate butyryltransferase (EC 2.3.1.19), no gene assigned.
- cut_Butyrate (n-C4:0) + cut_ATP <=> cut_Butanoyl phosphate + cut_ADP in the cytosol. cut_Butyrate kinase (EC 2.7.2.7), no gene assigned.